Sporosarcina_sp_MAG_02_testmultiplegenomes (TheMEMOLab/SalmonMicrobialGenomeAtlas_SMGA): Terpenoid backbone biosynthesis
Organism: an organism or community that the file does not name
10 reactions and 7 genes.
The model file names no subsystems; reactions are grouped by the subsystem or pathway that their identifiers have in BiGG, VMH, KEGG or MetaCyc, so a group may be only a fragment of its pathway.

- CTP + 2-C-methyl-D-erythritol 4-phosphate => Diphosphate + 4-(cytidine 5'-diphospho)-2-C-methyl-D-erythritol in the cytosol. CTP 2 C Methyl D erythritol 4 phosphate cytidylyltransferase (EC 2.7.7.60), encoded by Sporosarcina_sp._MAG_02__testmultiplegenomes.RAST.CDS.258.
- ATP + 4-(cytidine 5'-diphospho)-2-C-methyl-D-erythritol => H+ + ADP + 2-phospho-4-(cytidine 5'-diphospho)-2-C-methyl-D-erythritol in the cytosol. ATP 4 Cytidine 5 diphospho 2 C methyl D erythritol 2 phosphotransferase (EC 2.7.1.148), encoded by Sporosarcina_sp._MAG_02__testmultiplegenomes.RAST.CDS.2273.
- 2-phospho-4-(cytidine 5'-diphospho)-2-C-methyl-D-erythritol <=> CMP + 2-C-methyl-D-erythritol 2,4-cyclodiphosphate in the cytosol. 2 Phospho 4 cytidine 5 diphospho 2 C methyl D erythritol CMP lyase cyclizing (EC 4.6.1.12), encoded by Sporosarcina_sp._MAG_02__testmultiplegenomes.RAST.CDS.659.
- NADP+ + 2-C-methyl-D-erythritol 4-phosphate <=> H+ + NADPH + 1-deoxy-D-xylulose 5-phosphate in the cytosol. 1 Deoxy D xylulose 5 phosphate isomeroreductase (EC 1.1.1.267), encoded by Sporosarcina_sp._MAG_02__testmultiplegenomes.RAST.CDS.1597.
- H+ + NADPH + 1-hydroxy-2-methyl-2-(E)-butenyl 4-diphosphate => H2O + NADP+ + Isopentenyl diphosphate in the cytosol. isopentenyl diphosphate NADP plus oxidoreductase (EC 1.17.1.2), encoded by Sporosarcina_sp._MAG_02__testmultiplegenomes.RAST.CDS.1405.
- Isopentenyl diphosphate + Dimethylallyl diphosphate => H+ + Diphosphate + Geranyl diphosphate in the cytosol. GPPSYN RXN (EC 2.5.1.1), encoded by unknown gene.
- Isopentenyl diphosphate + Geranyl diphosphate => H+ + Diphosphate + Farnesyl diphosphate in the cytosol. Geranyl diphosphate isopentenyl diphosphate geranyltrans transferase (EC 2.5.1.10), encoded by Sporosarcina_sp._MAG_02__testmultiplegenomes.RAST.CDS.2436.
- 4 Isopentenyl diphosphate + Farnesyl diphosphate => 4 H+ + 4 Diphosphate + All-trans-Heptaprenyl diphosphate in the cytosol. 2E 6E farnesyl diphosphate isopentenyl diphosphate farnesyltranstransferase adding 4 isopentenyl units (EC 2.5.1.30), encoded by Sporosarcina_sp._MAG_02__testmultiplegenomes.RAST.CDS.1639.
- 7 Isopentenyl diphosphate + Trans,trans,cis-Geranylgeranyl diphosphate => 7 H+ + 7 Diphosphate + Undecaprenyl diphosphate in the cytosol. 2E 6E farnesyl diphosphate isopentenyl diphosphate cistransferase adding 8 isopentenyl units (EC 2.5.1.31), encoded by unknown gene.
- H+ + NADH + 1-hydroxy-2-methyl-2-(E)-butenyl 4-diphosphate => H2O + NAD+ + Dimethylallyl diphosphate in the cytosol. R08210 (EC 1.17.1.2), encoded by Sporosarcina_sp._MAG_02__testmultiplegenomes.RAST.CDS.1405.